Tetracycline biosynthesis in Methylobacterium sp. (strain 4-46)
Subsystem of Path2Models BMID000000141807, a genome-scale metabolic model of Methylobacterium sp. (strain 4-46). It holds 1 reaction and 4 genes.
The model assigns no subsystems; reactions are grouped by the KEGG pathway of their KEGG reaction, so a group may be only a fragment of its pathway. Arrows are two-way because the pipeline did not curate directions.

- H(+) + malonyl-CoA(5-) + ADP + phosphate <-> acetyl-CoA(4-) + ATP + bicarbonate in the intracellular. Acetyl-CoA:carbon-dioxide ligase (ADP-forming) (EC 6.4.1.2), encoded by M446_0476 or M446_4796 or M446_5425 or M446_5426.

Genes: M446_0476, M446_4796, M446_5425, M446_5426